Purine and Pyrimidine Biosynthesis in Pseudomonas aeruginosa PAO1
Subsystem of pair2_40-160GAP (csiro/PLUM), a genome-scale metabolic model of Pseudomonas aeruginosa PAO1. It holds 16 reactions and 23 genes.
The model file names no subsystems; reactions are grouped by the subsystem or pathway that their identifiers have in BiGG, VMH, KEGG or MetaCyc, so a group may be only a fragment of its pathway.

1. adenylosuccinate lyase, EC 4.3.2.2
   (S)-2-[5-Amino-1-(5-phospho-D-ribosyl)imidazole-4-carboxamido]succinate <=> 5-Amino-1-(5-Phospho-D-ribosyl)imidazole-4-carboxamide + Fumarate  (cytosol)
   Genes: purB

2. adenylsuccinate lyase, EC 4.3.2.2
   N6-(1,2-Dicarboxyethyl)-AMP <=> AMP + Fumarate  (cytosol)
   Genes: PA3517 or PA3516 or purB

3. adenylosuccinate synthetase, EC 6.3.4.4
   L-Aspartate + GTP + IMP => N6-(1,2-Dicarboxyethyl)-AMP + GDP + 2 H+ + Phosphate  (cytosol)
   Genes: purA

4. phosphoribosylaminoimidazole carboxylase (mutase rxn), EC 5.4.99.18
   5-amino-1-(5-phospho-D-ribosyl)imidazole-4-carboxylate <=> 5-phosphoribosyl-5-carboxyaminoimidazole  (cytosol)
   Genes: purE

5. aspartate carbamoyltransferase, EC 2.1.3.2
   L-Aspartate + Carbamoyl phosphate => N-Carbamoyl-L-aspartate + H+ + Phosphate  (cytosol)
   Genes: pyrB

6. dihydroorotase, EC 3.5.2.3
   (S)-Dihydroorotate + H2O <=> N-Carbamoyl-L-aspartate + H+  (cytosol)
   Genes: pyrC

7. dihydoorotic acid dehydrogenase (quinone8)
   (S)-Dihydroorotate + Ubiquinone-8 => Orotate + Ubiquinol-8  (cytosol)
   Genes: pyrD

8. orotate phosphoribosyltransferase, EC 2.4.2.10
   Orotidine 5'-phosphate + Diphosphate <=> Orotate + 5-Phospho-alpha-D-ribose 1-diphosphate  (cytosol)
   Genes: pyrE

9. glutamine phosphoribosyldiphosphate amidotransferase, EC 2.4.2.14
   L-Glutamine + H2O + 5-Phospho-alpha-D-ribose 1-diphosphate => L-Glutamate + Diphosphate + 5-Phospho-beta-D-ribosylamine  (cytosol)
   Genes: purF

10. Phosphoribosylglycinamide formyltransferase 2, EC 2.1.2, 2.1.2.-
   ATP + Formate + N1-(5-Phospho-D-ribosyl)glycinamide => ADP + N2-Formyl-N1-(5-phospho-D-ribosyl)glycinamide + H+ + Phosphate  (cytosol)
   Genes: purT or ackA

11. IMP cyclohydrolase, EC 2.1.2.3, 3.5.4.10
   H2O + IMP <=> 5-Formamido-1-(5-phospho-D-ribosyl)imidazole-4-carboxamide  (cytosol)
   Genes: purH

12. IMP dehydrogenase, EC 1.1.1.205
   H2O + IMP + NAD+ => H+ + NADH + Xanthosine 5'-phosphate  (cytosol)
   Genes: guaB

13. GMP synthase (glutamine-hydrolysing), EC 6.3.5.2
   ATP + L-Glutamine + H2O + Xanthosine 5'-phosphate => AMP + L-Glutamate + GMP + 2 H+ + Diphosphate  (cytosol)
   Genes: PA1742 or guaA

14. orotidine-5'-phosphate decarboxylase, EC 4.1.1.23
   H+ + Orotidine 5'-phosphate => CO2 + UMP  (cytosol)
   Genes: pyrF

15. phosphoribosylaminoimidazole synthetase, EC 6.3.3.1
   ATP + 2-(Formamido)-N1-(5-phospho-D-ribosyl)acetamidine => ADP + 5-amino-1-(5-phospho-D-ribosyl)imidazole + H+ + Phosphate  (cytosol)
   Genes: purM

16. yUMP synthetase
   alpha-D-Ribose 5-phosphate + Uracil <=> H2O + Pseudouridine 5'-phosphate  (cytosol)
   Genes: truB or rluC or rluA or truA or rluD